Path2Models BMID000000140560: beta-Alanine metabolism
Organism: Geobacillus thermoleovorans CCB_US3_UF5
11 reactions and 15 genes.
The model assigns no subsystems; reactions are grouped by the KEGG pathway of their KEGG reaction, so a group may be only a fragment of its pathway. Arrows are two-way because the pipeline did not curate directions.

reaction | equation | compartment | EC | gene rule | PMID
MNXR337_i: 4-aminobutanal:NAD+ 1-oxidoreductase | H2O + 4-ammoniobutanal + NAD(+) ⇌ 2 H(+) + NADH(2-) + 4-aminobutanoate | intracellular | 1.2.1.-, 1.2.1.19, 1.2.1.3 | GTCCBUS3UF5_4760 | -
MNXR3607_i: 3-Oxopropanoate:NAD+ oxidoreductase (decarboxylating, CoA-acetylating) | CoA + 3-oxopropanoate + NAD(+) ⇌ NADH(2-) + CO(2) + acetyl-CoA(4-) | intracellular | 1.2.1.-, 1.2.1.18, 1.2.1.27 | GTCCBUS3UF5_16590 or GTCCBUS3UF5_22510 or MetaCyc_GJY8_1713_MONOMER | -
MNXR5704_i: 3-Oxopropanoate:NADP+ oxidoreductase (decarboxylating, CoA-acetylating) | CO(2) + acetyl-CoA(4-) + NADPH ⇌ CoA + 3-oxopropanoate + NADP(+) | intracellular | 1.2.1.-, 1.2.1.18 | GTCCBUS3UF5_16590 or GTCCBUS3UF5_22510 | -
MNXR1810_i: 5,6-Dihydrouracil:NADP+ oxidoreductase | H(+) + uracil + NADPH ⇌ NADP(+) + 5,6-dihydrouracil | intracellular | 1.3.1.1, 1.3.1.2 | MetaCyc_GJY8_1708_MONOMER | -
MNXR1580_i: 5,6-Dihydrouracil amidohydrolase | H2O + 5,6-dihydrouracil ⇌ H(+) + N-carbamoyl-beta-alaninate | intracellular | 3.5.2.2 | GTCCBUS3UF5_16550 or MetaCyc_GJY8_1709_MONOMER | -
MNXR5290_i: N-Carbamoyl-beta-alanine amidohydrolase | 2 H(+) + H2O + N-carbamoyl-beta-alaninate ⇌ CO(2) + beta-alanine zwitterion + NH4(+) | intracellular | 3.5.1.6 | MetaCyc_GJY8_1706_MONOMER | -
MNXR4088_i: (R)-Pantoate:beta-alanine ligase (AMP-forming) | H(+) + diphosphate(3-) + AMP + (R)-pantothenate ⇌ beta-alanine zwitterion + ATP + (R)-pantoate | intracellular | 6.3.2.1 | GTCCBUS3UF5_24650 or MetaCyc_GJY8_2529_MONOMER | -
MNXR855_i: L-aspartate 1-carboxy-lyase (beta-alanine-forming) | H(+) + L-aspartate(1-) ⇌ CO(2) + beta-alanine zwitterion | intracellular | 4.1.1.11, 4.1.1.15 | GTCCBUS3UF5_24640 or MetaCyc_GJY8_2528_MONOMER | -
MNXR938_i: 3-aminopropanal:NAD+ oxidoreductase | H2O + 3-ammoniopropanal + NAD(+) ⇌ 2 H(+) + NADH(2-) + beta-alanine zwitterion | intracellular | 1.2.1.-, 1.2.1.19, 1.2.1.3, 1.2.1.5, 1.2.1.8 | GTCCBUS3UF5_4760 | -
MNXR4895_i: S-adenosylmethioninamine:spermidine 3-aminopropyltransferase | H(+) + 5'-S-methyl-5'-thioadenosine + spermine(4+) ⇌ spermidine(3+) + S-adenosylmethioninaminium | intracellular | 2.5.1.16, 2.5.1.22 | GTCCBUS3UF5_20180 or GTCCBUS3UF5_38260 | -
MNXR4458_i: 3-Hydroxypropionyl-CoA hydro-lyase | H2O + acryloyl-CoA(4-) ⇌ 3-hydroxypropanoyl-CoA(4-) | intracellular | 4.2.1.116, 4.2.1.17 | GTCCBUS3UF5_23130 | -